Lipoic acid metabolism in Paenibacillus mucilaginosus 3016
Subsystem of Path2Models BMID000000141489, a genome-scale metabolic model of Paenibacillus mucilaginosus 3016. It holds 4 reactions and 3 genes.
The model assigns no subsystems; reactions are grouped by the KEGG pathway of their KEGG reaction, so a group may be only a fragment of its pathway. Arrows are two-way because the pipeline did not curate directions.

reaction | equation | compartment | EC | gene rule | PMID
octanoyl-[acp]:sulfur sulfurtransferase | 2 5'-deoxyadenosine + 2 L-methionine zwitterion + Lipoyl-[acp] <-> 2 S-adenosyl-L-methionine + 2 a sulfur acceptor + octanoyl-[acyl-carrier protein] | intracellular | 2.8.1.8 | PM3016_1028 | -
protein N6-(octanoyl)lysine:sulfur sulfurtransferase | 2 5'-deoxyadenosine + 2 L-methionine zwitterion + a [lipoyl-carrier protein] N6-lipoyl-L-lysine <-> 2 S-adenosyl-L-methionine + Protein N6-(octanoyl)lysine + 2 a sulfur acceptor | intracellular | 2.8.1.8 | PM3016_1028 | -
R07771 | AMP + a [lipoyl-carrier protein] N6-lipoyl-L-lysine <-> lipoyl-AMP(1-) + apoprotein | intracellular | 2.7.7.63 | PM3016_1989 or PM3016_4701 | -
ATP:lipoate adenylyltransferase | H(+) + lipoate + ATP <-> diphosphate(3-) + lipoyl-AMP(1-) | intracellular | 2.7.7.63 | PM3016_1989 or PM3016_4701 | -

Genes: PM3016_1028, PM3016_1989, PM3016_4701